blankName (saracardoso/Metabolic_Models): Cholesterol metabolism
Organism: Homo sapiens
57 reactions and 31 genes.

reaction | equation | compartment | EC | gene rule | PMID
MAR01437 | acetoacetyl-CoA + acetyl-CoA + H2O → CoA + H+ + HMG-CoA | cytosol | 2.3.3.10 | HMGCS1 | 7913309, 11087424, 11108725, 1358203, 7893153 Closed in the default model.
MAR01451 | (R)-5-diphosphomevalonate + ATP → ADP + CO2 + isopentenyl-pPP + Pi | cytosol | 4.1.1.33 | MVD | 8626466, 11108725, 12121718, 12520181, 12736493, 12913254, 14972328, 15467276, 17180682, 8626466, 9375384
MAR01457 | dimethylallyl-PP + isopentenyl-pPP → geranyl-PP + PPi | cytosol | 2.5.1.1, 2.5.1.10, 2.5.1.29 | GGPS1 or FDPS | 10026212, 9741684, 16684881, 11108725, 12121718, 17180682, 7295734, 8119922, 8188698
MAR01460 | geranyl-PP + isopentenyl-pPP → farnesyl-PP + PPi | cytosol | 2.5.1.1, 2.5.1.10, 2.5.1.29 | GGPS1 or FDPS | 10026212, 9741684, 16684881, 11108725, 12121718, 17180682, 7295734, 8119922, 8188698
MAR01531 | H+ + NADH + O2 + provitamin D3 → 27alpha-hydroxy-7-dehydrocholesterol + H2O + NAD+ | cytosol | 1.14.13.15 | CYP27A1 | 11254748, 12581873
MAR01570 | H+ + NADPH + zymosterol → cholestenol + NADP+ | cytosol | 1.3.1.72 | DHCR24 | 12162789, 9291139, 9638657
MAR01577 | HMG-CoA → acetoacetate + acetyl-CoA | mitochondria | 4.1.3.4 | HMGCL or HMGCLL1 | 8440722, 164460, 8440722 Closed in the default model.
MAR01576 | acetoacetate + ATP + CoA → acetoacetyl-CoA + AMP + PPi | mitochondria | 6.2.1.16 | AACS | 4073493
MAR03105 | acetoacetyl-CoA + CoA ⇌ 2 acetyl-CoA | peroxisome | 2.3.1.9 | ACAT2 | 10064897, 10806397, 1121274, 11330060, 15733928, 1679347, 16927236, 17236799, 1735445, 1979337, 3194209, 6131897, 6378901, 7911016, 8241273
MAR04630 | 2 H+ + HMG-CoA + 2 NADPH → (R)-mevalonate + CoA + 2 NADP+ | peroxisome | 1.1.1.34 | HMGCR | 10698924, 11108725, 12454262, 3745272, 3883347
Mevalonate Kinase (ATP) | (R)-mevalonate + ATP → ADP + H+ + (R)-5-phosphomevalonate | peroxisome | 2.7.1.36 | MVK | 11111079
Phosphomevalonate Kinase | ATP + (R)-5-phosphomevalonate → ADP + (R)-5-diphosphomevalonate | peroxisome | 2.7.4.2 | PMVK | 11111079
Diphosphomevalonate Decarboxylase | ATP + (R)-5-diphosphomevalonate → ADP + CO2 + isopentenyl-pPP + Pi | peroxisome | 4.1.1.33 | MVD | 8188698
Dimethylallyltranstransferase | isopentenyl-pPP + dimethylallyl-PP → PPi + geranyl-PP | peroxisome | 2.5.1.1 | FDPS | 8188698
Geranyltranstransferase | isopentenyl-pPP + geranyl-PP → PPi + farnesyl-PP | peroxisome | 2.5.1.10 | FDPS | 8188698
Isopentenyl-Diphosphate D-Isomerase | isopentenyl-pPP ⇌ dimethylallyl-PP | peroxisome | 5.3.3.2 | IDI1 or IDI2 | 11111079
Hydroxymethylglutaryl Coenzyme A Lyase | HMG-CoA → acetyl-CoA + acetoacetate | peroxisome | 4.1.3.4 | HMGCL | 11111079 Closed in the default model.
Cytochrome P450 Lanosterol 14-Alpha-Demethylase (NADP) | 2 H+ + lanosterol + 3 NADPH + 3 O2 → 4,4-dimethyl-5alpha-cholesta-8,14,24-trien-3beta-ol + formate + 4 H2O + 3 NADP+ | cytosol | 1.14.14.1 | CYP4F8 | 10405341 Closed in the default model.
Cholesterol Monooxygenase | cholesterol + H+ + NADPH + O2 → H2O + NADP+ + 20-hydroxycholesterol | mitochondria | - | - | 1525048 Closed in the default model.
Squalene Synthase | H+ + NADPH + 2 farnesyl-PP → NADP+ + 2 PPi + squalene | endoplasmic reticulum | 2.5.1.21 | FDFT1 | 1318747
Squalene Epoxidase, Endoplasmic Reticular (NADP) | H+ + NADPH + O2 + squalene → H2O + NADP+ + squalene 2,3-oxide | endoplasmic reticulum | 1.14.99.7 | SQLE | 1964954
Lanosterol Synthase | squalene 2,3-oxide → lanosterol | endoplasmic reticulum | 5.4.99.7 | LSS | 17925399, 17925400, 18830876, 18830877
Lanosterol, NADPH:Oxygen Oxidoreductase (14-Methyl Cleaving) | 2 H+ + 3 NADPH + 3 O2 + lanosterol → formate + 4 H2O + 3 NADP+ + 4,4-dimethyl-5alpha-cholesta-8,14,24-trien-3beta-ol | endoplasmic reticulum | 1.14.13.70 | CYP51A1 | 11969204, 7946524
C-14 Sterol Reductase | H+ + NADPH + 4,4-dimethyl-5alpha-cholesta-8,14,24-trien-3beta-ol → NADP+ + 14-demethyllanosterol | endoplasmic reticulum | 1.3.1.70 | TM7SF2 | 16784888
C-4 Sterol Methyl Oxidase (4, 4-Dimethylzymosterol) | 3 H+ + 3 NADPH + 3 O2 + 14-demethyllanosterol → 4 H2O + 3 NADP+ + 4alpha-carboxy-4beta-methyl-5alpha-cholesta-8,24-dien-3beta-ol | endoplasmic reticulum | 4.2.1.17 | MSMO1 | -
C-3 Sterol Dehydrogenase (4-Methylzymosterol) | NADP+ + 4alpha-carboxy-4beta-methyl-5alpha-cholesta-8,24-dien-3beta-ol → CO2 + H+ + NADPH + 3-keto-4-methylzymosterol | endoplasmic reticulum | - | NSDHL | 10710235, 14506130 Closed in the default model.
C-4 Methyl Sterol Oxidase | NADP+ + O2 + 3-keto-4-methylzymosterol → CO2 + H+ + NADPH + Zymosterol Intermediate 2 | endoplasmic reticulum | - | NSDHL | - Closed in the default model.
C-3 Sterol Keto Reductase (Zymosterol) | H+ + NADPH + Zymosterol Intermediate 2 → NADP+ + zymosterol | endoplasmic reticulum | 4.2.1.17 | HSD17B4 | 12829805
3-Beta-Hydroxysteroid-Delta (8), Delta (7)-Isomerase | zymosterol → 5alpha-cholesta-7,24-dien-3beta-ol | endoplasmic reticulum | 5.3.3.5 | EBP | 10391219
Lathosterol Oxidase | H+ + NADPH + O2 + 5alpha-cholesta-7,24-dien-3beta-ol → 2 H2O + NADP+ + 7-dehydrodesmosterol | endoplasmic reticulum | 1.3.3.2 | SC5D | 10344195
7-Dehydrocholesterol Reductase | H+ + NADPH + 7-dehydrodesmosterol → NADP+ + desmosterol | endoplasmic reticulum | 1.3.1.21 | DHCR7 | 9465114
24-Dehydrocholesterol Reductase [Precursor] | FADH2 + desmosterol → cholesterol + FAD | endoplasmic reticulum | 2.3.1.42 | DHCR24 | 17984220, 19520779, 19520780
Desmosterol Reductase | H+ + NADPH + desmosterol → cholesterol + NADP+ | endoplasmic reticulum | - | DHCR24 | 17015489, 18216769, 6833883, 11229876
Lanosterol D24-Reductase | NADP+ + lathosterol ⇌ H+ + NADPH + 5alpha-cholesta-7,24-dien-3beta-ol | endoplasmic reticulum | 1.3.1.72 | DHCR24 | 7946524
Delta24-Sterol Reductase | H+ + NADPH + zymosterol ⇌ NADP+ + cholestenol | endoplasmic reticulum | 1.3.1.72 | DHCR24 | 12162789, 9291139, 9638657
3-Beta-Hydroxysteroid-Delta (8), Delta (7)-Isomerase | cholestenol → lathosterol | endoplasmic reticulum | 5.3.3.5 | EBP | 10391219
Lathosterol Oxidase | H+ + NADPH + O2 + lathosterol → 2 H2O + NADP+ + provitamin D3 | endoplasmic reticulum | 1.3.3.2 | SC5D or CYP7A1 | 10344195
7-Dehydrocholesterol Reductase | H+ + NADPH + provitamin D3 → cholesterol + NADP+ | endoplasmic reticulum | 1.3.1.21 | DHCR7 | 15670717
5Alpha-Cholest-7-En-3Beta-Ol Delta7-Delta8-Isomerase | lathosterol ⇌ cholestenol | endoplasmic reticulum | 5.3.3.5 | EBP | 12133002, 4475632, 5810070
C-4 Methyl Sterol Oxidase | NAD+ + O2 + 3-keto-4-methylzymosterol → CO2 + H+ + NADH + Zymosterol Intermediate 2 | endoplasmic reticulum | - | MSMO1 or NSDHL | -
Hydroxysteroid (17-Beta) Dehydrogenase 7 | 3 H+ + NADP+ + 3-keto-4-methylzymosterol ⇌ NADPH + 4alpha-methylzymosterol | endoplasmic reticulum | 1.1.1.270 | HSD17B7 | 10544267, 12732193, 12829805
Biosynthesis of Steroids Enzyme Catalyzed | 2 H2O + 4alpha-methylzymosterol → CO2 + 6 H+ + zymosterol | endoplasmic reticulum | - | - | 11108725
C-3 Sterol Dehydrogenase (4-Methylzymosterol) | NAD+ + 4alpha-carboxy-4beta-methyl-5alpha-cholesta-8,24-dien-3beta-ol → CO2 + H+ + NADH + 3-keto-4-methylzymosterol | endoplasmic reticulum | - | NSDHL | 12829805
4, 4-Dimethyl-5A-Cholesta-8, 24-Dien-3B-Ol:NADP+ D14-Oxidoreductase | NADP+ + 14-demethyllanosterol ⇌ H+ + NADPH + 4,4-dimethyl-5alpha-cholesta-8,14,24-trien-3beta-ol | endoplasmic reticulum | 1.3.1.70 | TM7SF2 | 11969204, 7946524
Methylsterol Monooxygenase | H+ + NADPH + 2 O2 + 14-demethyllanosterol → 2 H2O + NADP+ + 4alpha-carboxy-4beta-methyl-5alpha-cholesta-8,24-dien-3beta-ol | endoplasmic reticulum | 1.14.13.72 | - | 14653780, 6299366, 7430141 Closed in the default model.
Presqualene Diphosphate:Farnesyl-Diphosphate Farnesyltransferase | H+ + NADPH + presqualene-PP ⇌ NADP+ + PPi + squalene | endoplasmic reticulum | 2.5.1.21 | FDFT1 | 10449533, 1527001, 7864626, 8509416
Farnesyl-Diphosphate:Farnesyl-Diphosphate Farnesyltransferase | 2 farnesyl-PP ⇌ PPi + presqualene-PP | endoplasmic reticulum | 2.5.1.21 | FDFT1 | 11108725, 1527001, 17180682, 7864626, 8509416
RE3180C | 3 24,25-dihydrolanosterol + CO2 ⇌ 2 H2O + 3 4,4-Dimethylcholesta-8(9),14-Dien-3Beta-Ol + 4 One Carbon Unit | cytosol | - | - | 11111101
Delta14-Sterol Reductase | H+ + NADPH + 4,4-Dimethylcholesta-8(9),14-Dien-3Beta-Ol ⇌ 4,4-dimethyl-5alpha-cholesta-8-en-3-beta-ol + NADP+ | cytosol | 1.3.1.70 | TM7SF2 | 11111101
RE3181C | CO2 + 3 lanosterol → 3 4,4-dimethyl-5alpha-cholesta-8,14,24-trien-3beta-ol + 2 H2O + 4 One Carbon Unit | cytosol | - | - | 11111101
Hydrolysis of 1-Gamma-Linolenoyl-Cholesterol, Cholesterol-Ester (18:3, Delta 6, 9, 12) | H2O + 1-Gamma-Linolenoyl-Cholesterol, Cholesterol-Ester (18:3, Delta 6, 9, 12) → cholesterol + gamma-linolenate + H+ | lysosome | 3.1.1.13 | LIPA or CEL | 377822 Closed in the default model.
Hydrolysis of 1-Linoleoyl-Cholesterol, Cholesterol-Ester (18:2, Delta 9, 12) | H2O + 1-Linoleoyl-Cholesterol, Cholesterol-Ester (18:2, Delta 9, 12) → cholesterol + H+ + linoleate | lysosome | 3.1.1.13 | LIPA or CEL | 377822 Closed in the default model.
Hydrolysis of 1-Vaccenoyl-Cholesterol, Cholesterol-Ester (18:1, Delta 11) | H2O + 1-Vaccenoyl-Cholesterol, Cholesterol-Ester (18:1, Delta 11) → cholesterol + cis-vaccenic acid + H+ | lysosome | 3.1.1.13 | LIPA or CEL | 377822 Closed in the default model.
Hydrolysis of 1-Timnodnoyl-Cholesterol, Cholesterol-Ester (20:5, Delta 5, 8, 11, 14, 17) | H2O + 1-Timnodnoyl-Cholesterol, Cholesterol-Ester (20:5, Delta 5,8,11,14,17) → cholesterol + EPA + H+ | lysosome | 3.1.1.13 | LIPA or CEL | 377822 Closed in the default model.
Hydrolysis of Cholesteryl Arachidonate, Cholesterol-Ester (20:4, Delta 5, 8, 11, 14) | H2O + Cholesteryl Arachidonate, Cholesterol-Ester (20:4, Delta 5,8,11,14) → arachidonate + cholesterol + H+ | lysosome | 3.1.1.13 | LIPA or CEL | 377822 Closed in the default model.
Hydrolysis of Cholesteryl Docosahexanoate, Cholesterol-Ester (22:6, Delta 4, 7, 10, 13, 16, 19) | H2O + Cholesteryl Docosahexanoate, Cholesterol-Ester (22:6, Delta 4,7,10,13,16,19) → cholesterol + DHA + H+ | lysosome | 3.1.1.13 | LIPA or CEL | 377822 Closed in the default model.
Formation of Mevalonate-Lactone | (R)-mevalonate + H+ → H2O + Mevalonate-Lactone | cytosol | - | - | 11522061 Closed in the default model.

Genes: HMGCS1, MVD, GGPS1, FDPS, CYP27A1, DHCR24, AACS, HMGCL, HMGCLL1, ACAT2, HMGCR, TM7SF2, NSDHL, HSD17B4, MSMO1, DHCR7, EBP, IDI1, IDI2, CYP4F8, LSS, SC5D, CYP7A1, MVK, PMVK, SQLE, FDFT1, CYP51A1, HSD17B7, LIPA, CEL